One subsystem of 727.972 (emmamglass/Bacterial_Pathogens_GENRE_Database), a genome-scale metabolic model of Haemophilus influenzae: 8 reactions and 2 genes.
The model file names no subsystems; reactions are grouped by the subsystem or pathway that their identifiers have in BiGG, VMH, KEGG or MetaCyc, so a group may be only a fragment of its pathway.
Identifiers like hin:HI0771 are KEGG genes, often of other species, which seem to stand in for this genome's matching genes.

- Acetyl-CoA + Butyryl-CoA ⇌ 3-Oxohexanoyl-CoA + CoA in the cytosol. Acetyl-Coa C-Acyltransferase, Putative / 3-Ketoacyl-Coa Thiolase, Putative (EC 2.3.1.16, 2.3.1.9), encoded by hin:HI0771.
- (S)-Hydroxyoctanoyl-CoA ⇌ (2E)-Octenoyl-CoA + H2O in the cytosol. Enoyl-Coa Hydratase (C8:0) (EC 4.2.1.17, 4.2.1.74), encoded by dex:HWD60_13890.
- (S)-Hydroxyhexanoyl-CoA ⇌ (2E)-Hexenoyl-CoA + H2O in the cytosol. Enoyl-Coa Hydratase (C6:0) (EC 4.2.1.-, 4.2.1.17, 4.2.1.74), encoded by dex:HWD60_13890.
- (S)-3-Hydroxytetradecanoyl-CoA ⇌ (2E)-Tetradecenoyl-CoA + H2O in the cytosol. Enoyl-Coa Hydratase (C14:0) (EC 4.2.1.17, 4.2.1.74), encoded by dex:HWD60_13890.
- (S)-3-Hydroxydodecanoyl-CoA ⇌ (2E)-Dodecenoyl-CoA + H2O in the cytosol. Enoyl-Coa Hydratase (C12:0) (EC 4.2.1.17, 4.2.1.74), encoded by dex:HWD60_13890.
- (S)-Hydroxydecanoyl-CoA ⇌ (2E)-Decenoyl-CoA + H2O in the cytosol. Enoyl-Coa Hydratase (C10:0) (EC 4.2.1.17, 4.2.1.74), encoded by dex:HWD60_13890.
- (S)-3-Hydroxyacyl-CoA ⇌ trans-2-Enoyl-CoA + H2O in the cytosol. (3S)-3-Hydroxyacyl-CoA hydro-lyase (EC 4.2.1.-, 4.2.1.134, 4.2.1.17), encoded by dex:HWD60_13890.
- (S)-3-Hydroxyhexadecanoyl-CoA ⇌ (2E)-Hexadecenoyl-CoA + H2O in the cytosol. Enoyl-Coa Hydratase (C16:0) (EC 4.2.1.17, 4.2.1.74), encoded by dex:HWD60_13890.

Genes: hin:HI0771, dex:HWD60_13890

Subsystem: Fatty acid elongation